Secondary transporters in an organism or community that the file does not name
Subsystem of NT5042 (franciscozorrilla/melanie_screen_GEMs), a genome-scale metabolic model of an organism or community that the file does not name. It holds 3 reactions and 1 gene.
The model file names no subsystems; reactions are grouped by the subsystem or pathway that their identifiers have in BiGG, VMH, KEGG or MetaCyc, so a group may be only a fragment of its pathway.

- H+ [extracellular space] + Chorismate [extracellular space] <-> Chorismate [cytosol] + H+ [cytosol]. Chorismate transport inout via proton symport, no gene assigned.
- 2-Dehydro-3-deoxy-D-gluconate [extracellular space] + H+ [extracellular space] <-> 2-Dehydro-3-deoxy-D-gluconate [cytosol] + H+ [cytosol]. 2-dehydro-3-deoxy-D-gluconate transport via proton symport, reversible, encoded by NC_014334_2_2463.
- H+ [extracellular space] + D-Sorbitol [extracellular space] -> H+ [cytosol] + D-Sorbitol [cytosol]. D sorbitol transport in via proton symport, no gene assigned.